Gut microbiome atlas model msp_1981: Starch and sucrose metabolism
Organism: Prevotella sp. UBA7263 & UBA7283 & RUG423 & RUG136 & RUG144 (metagenomic species pangenome msp_1981)
14 reactions.
The model file names no subsystems; reactions are grouped by the subsystem or pathway that their identifiers have in BiGG, VMH, KEGG or MetaCyc, so a group may be only a fragment of its pathway.

- H2O + CELB => 2 beta-D-Glucose in the cytosol. beta-D-Glucoside glucohydrolase (EC 3.2.1.21), no gene assigned.
- H2O + CELB => 2 D-Glucose in the cytosol. 1,4-beta-D-Glucan glucohydrolase (EC 3.2.1.74, 3.2.1.21), no gene assigned.
- Maltose + Amylotriose <=> D-Glucose + Maltotetraose in the cytosol. Amylomaltase (maltotriose) (EC 2.4.1.25), no gene assigned.
- Maltose + Maltotetraose <=> D-Glucose + Maltopentaose in the cytosol. Amylomaltase (maltotetraose) (EC 2.4.1.25), no gene assigned.
- Maltose + Maltopentaose <=> D-Glucose + Maltohexaose in the cytosol. Amylomaltase (maltopentaose) (EC 2.4.1.25), no gene assigned.
- beta-D-Glucose 1-phosphate <=> beta-D-Glucose 6-phosphate in the cytosol. beta-D-Glucose 1-phosphate 1,6-phosphomutase (EC 5.4.2.6), no gene assigned.
- H+ + Sucrose + Protein N-pros-phosphohistidine => 6-Phosphosucrose + Protein histidine in the cytosol. Protein-N(pai)-phosphohistidine:sugar N(pai)-phosphotransferase (EC 2.7.1.69), no gene assigned.
- H2O + Starch => D-Glucose + Amylose in the cytosol. Dextrin 6-alpha-D-glucanohydrolase (EC 3.2.1.33), no gene assigned.
- Phosphate + H+ + Starch <=> Glucose-1-phosphate + Amylose in the cytosol. 1,4-alpha-D-Glucan:orthophosphate alpha-D-glucosyltransferase (EC 2.4.1.1), no gene assigned.
- ATP + Glucose-1-phosphate <=> PPi + ADPglucose in the cytosol. ATP:alpha-D-glucose-1-phosphate adenyltransferase (EC 2.7.7.27), no gene assigned.
- H2O + Cyclomaltodextrin => Maltodextrin in the cytosol. Cyclomaltodextrin dextrin-hydrolase (decyclizing) (EC 3.2.1.54), no gene assigned.
- H2O + D-Glucoside => D-Glucose + ROH in the cytosol. D-Glucoside glucohydrolase (EC 3.2.1.21), no gene assigned.
- Starch => 4 D-Glucose + Maltose in the cytosol. 1,4-alpha-D-Glucan maltohydrolase (EC 3.2.1.2), no gene assigned.
- H2O + Maltose => 2 D-Glucose in the cytosol. alpha-D-Glucoside glucohydrolase (EC 3.2.1.20), no gene assigned.